Rhodopseudomonas_palustris_CGA009_SEED_model (yw595/SEED): Heme and Siroheme Biosynthesis
Organism: Rhodopseudomonas palustris CGA009
11 reactions and 11 genes.

1. S-Adenosyl-L-methionine:uroporphyrin-III C-methyltransferase (rxn02056), EC 4.99.1.4
   2 H+ + Siroheme <-> Sirohydrochlorin + Fe2+  (cytosol)
   Genes: peg.4194

2. Protoporphyrin ferro-lyase (rxn00224), EC 4.99.1.1
   Protoporphyrin + Fe2+ <-> Heme + 2 H+  (cytosol)
   Genes: peg.872

3. Succinyl-CoA:glycine C-succinyl-transferase(decarboxylating) (rxn00599), EC 2.3.1.37
   Glycine + H+ + Succinyl-CoA -> CoA + CO2 + 5-Aminolevulinate  (cytosol)
   Genes: (peg.1544) or (peg.851)

4. 5-Aminolevulinate hydro-lyase(adding 5-aminolevulinate and (rxn00029), EC 4.2.1.24
   2 5-Aminolevulinate -> 2 H2O + H+ + Porphobilinogen  (cytosol)
   Genes: peg.2698

5. Porphobilinogen ammonia-lyase (polymerizing) (rxn00060), EC 4.3.1.8
   H2O + 4 Porphobilinogen -> 4 NH3 + Hydroxymethylbilane  (cytosol)
   Genes: peg.1497

6. Hydroxymethylbilane hydro-lyase(cyclizing) (rxn02264), EC 4.2.1.75
   Hydroxymethylbilane <-> H2O + UroporphyrinogenIII  (cytosol)
   Genes: peg.253

7. Uroporphyrinogen-III carboxy-lyase (rxn02288), EC 4.1.1.37
   4 H+ + UroporphyrinogenIII <-> 4 CO2 + CoproporphyrinogenIII  (cytosol)
   Genes: peg.1501

8. Coproporphyrinogen:oxygen oxidoreductase(decarboxylating) (rxn02303), EC 1.3.3.3
   O2 + 2 H+ + CoproporphyrinogenIII <-> 2 H2O + 2 CO2 + ProtoporphyrinogenIX  (cytosol)
   Genes: peg.1506

9. coproporphyrinogen-III:S-adenosyl-L-methionine (rxn04704), EC 1.3.99.22
   2 S-Adenosyl-L-methionine + CoproporphyrinogenIII <-> 2 CO2 + 2 L-Methionine + ProtoporphyrinogenIX + 2 5'-Deoxyadenosine  (cytosol)
   Genes: peg.1656

10. S-Adenosyl-L-methionine:uroporphyrin-III C-methyltransferase (rxn02287), EC 2.1.1.107
   2 S-Adenosyl-L-methionine + UroporphyrinogenIII <-> 2 S-Adenosyl-homocysteine + 2 H+ + Precorrin 2  (cytosol)
   Genes: (peg.2070) or (peg.4194)

11. Uroporphyrinogen I carboxy-lyase (rxn03384), EC 4.1.1.37
   4 H+ + UroporphyrinogenI <-> 4 CO2 + CoproporphyrinogenI  (cytosol)
   Genes: peg.1501